Model Exported from COBRA Toolbox (emilpaulitz/PCM): MetaCyc:5-aminoimidazole ribonucleotide biosynthesis I
Organism: an organism or community that the file does not name
9 reactions and 6 genes.

1. FGAM_L-glutamate amido-ligase (FGAMAL_h), EC 6.3.5.3
   H2O, water + Adenosine 5-triphosphate + Glutamine + 5-phosphoribosyl-formylglycinamide → Adenosine 5-diphosphate + Orthophosphate + Glutamate + H+, proton + 5-phosphoribosyl-N-formyl glycineamidine  (chloroplast)
   Genes: ATBay_0_1G66930

2. 5-phosphoribosylamine:diphosphate phospho-alpha-D-ribosyltransferase (glutamate-amidating) (R01072_EXP_1), EC 2.4.2.14
   Diphosphate, Pyrophosphate + Glutamate + 5-phospho-beta-D-ribosylaminium → H2O, water + Glutamine + 5-Phosphoribosyl 1-pyrophosphate  (chloroplast)
   Genes: ATBay_0_2G16790

3. 5-phosphoribosylamine:diphosphate phospho-alpha-D-ribosyltransferase (glutamate-amidating) (reversible) (R01072_REV_EXP_1), EC 2.4.2.14
   H2O, water + Glutamine + 5-Phosphoribosyl 1-pyrophosphate → Diphosphate, Pyrophosphate + Glutamate + 5-phospho-beta-D-ribosylaminium  (chloroplast)
   Genes: ATBay_0_2G16790

4. 5-phosphoribosylamine:diphosphate phospho-alpha-D-ribosyltransferase (glutamate-amidating) (R01072_EXP_2), EC 2.4.2.14
   Diphosphate, Pyrophosphate + Glutamate + 5-phospho-beta-D-ribosylaminium → H2O, water + Glutamine + 5-Phosphoribosyl 1-pyrophosphate  (chloroplast)
   Genes: ATBay_0_4G41820

5. 5-phosphoribosylamine:diphosphate phospho-alpha-D-ribosyltransferase (glutamate-amidating) (reversible) (R01072_REV_EXP_2), EC 2.4.2.14
   H2O, water + Glutamine + 5-Phosphoribosyl 1-pyrophosphate → Diphosphate, Pyrophosphate + Glutamate + 5-phospho-beta-D-ribosylaminium  (chloroplast)
   Genes: ATBay_0_4G41820

6. 5-phosphoribosylamine:diphosphate phospho-alpha-D-ribosyltransferase (glutamate-amidating) (R01072_EXP_3), EC 2.4.2.14
   Diphosphate, Pyrophosphate + Glutamate + 5-phospho-beta-D-ribosylaminium → H2O, water + Glutamine + 5-Phosphoribosyl 1-pyrophosphate  (chloroplast)
   Genes: ATBay_0_4G45840

7. 5-phosphoribosylamine:diphosphate phospho-alpha-D-ribosyltransferase (glutamate-amidating) (reversible) (R01072_REV_EXP_3), EC 2.4.2.14
   H2O, water + Glutamine + 5-Phosphoribosyl 1-pyrophosphate → Diphosphate, Pyrophosphate + Glutamate + 5-phospho-beta-D-ribosylaminium  (chloroplast)
   Genes: ATBay_0_4G45840

8. PRAM_GAR lygase (PRAGL_h), EC 6.3.4.13
   Adenosine 5-triphosphate + Glycine + 5-phospho-beta-D-ribosylaminium → Adenosine 5-diphosphate + Orthophosphate + H+, proton + 5-phosphoribosylglycineamide  (chloroplast)
   Genes: ATBay_0_1G18770

9. 2-Formamido-5-phospo-ribosyl acetamide cyclo-ligase (FPAL_h), EC 6.3.3.1
   Adenosine 5-triphosphate + 5-phosphoribosyl-N-formyl glycineamidine → Adenosine 5-diphosphate + Orthophosphate + H+, proton + 5-Aminoimidazole ribonucleotide  (chloroplast)
   Genes: ATBay_0_3G50840

Genes: ATBay_0_1G66930, ATBay_0_3G50840, ATBay_0_1G18770, ATBay_0_2G16790, ATBay_0_4G41820, ATBay_0_4G45840